AGORA2 Escherichia coli KTE171: Vitamin A metabolism
Organism: Escherichia coli KTE171
6 reactions and 13 genes.

1. Retinol Dehydrogenase (All-Trans), EC 1.1.1.1, 1.1.1.105
   NAD+ + All-trans-Retinol ⇌ H+ + NADH + All-trans-Retinal  (cytosol)
   Genes: A31Q_RS12350 or A31Q_RS20665 or A31Q_RS24400 or A31Q_RS01915 or WP_001058802.1 or A31Q_RS13930 or A31Q_RS18410 or WP_000741518.1 or WP_001575402.1

2. Retinal Dehydrogenase, EC 1.2.1.36
   H2O + NAD+ + All-trans-Retinal → 2 H+ + NADH + all-trans-retinoate  (cytosol)
   Genes: A31Q_RS12800

3. Retinol Isomerase (11-Cis), EC 5.2.1.7
   All-trans-Retinol ⇌ 11-cis-retinol  (cytosol)
   Genes: WP_001216325.1

4. Long-Chain-Alcohol O-Fatty-Acyltransferase, EC 2.3.1.75, 2.3.1.76, 2.3.1.135
   Palmitoyl-CoA (n-C16:0CoA) + 11-cis-retinol ⇌ 11-Cis-Retinyl-Palmitate + CoA  (cytosol)
   Genes: WP_000086722.1 or A31Q_RS07980

5. Acyl-CoA:retinol O-acyltransferase
   Acyl coenzyme A + All-trans-Retinol ⇌ Retinyl Ester + CoA + H+  (cytosol)
   Genes: A31Q_RS07980 or WP_000086722.1

6. retinal:NAD+ oxidoreductase
   9-cis-Retinal + H2O + NAD+ ⇌ 9-cis-retinoate + 2 H+ + NADH  (cytosol)
   Genes: A31Q_RS12800